iML1515_TRBA (SchubertP/DeleteriousGenes): Reactions with no subsystem (part 80 of 92)
Organism: Escherichia coli str. K-12 substr. MG1655
7191 reactions and 153 genes.

reaction | equation | compartment | EC | gene rule | PMID
production reaction for b3633 (µmol) | 0.001 N-Formylmethionyl-tRNA + 0.851 GTP + 1.278 H2O + 0.044 L-Alanyl-tRNA(Ala) + 0.001 L-Cysteinyl-tRNA(Cys) + 0.014 L-Aspartyl-tRNA(Asp) + 0.02 L-Glutamyl-tRNA(Glu) + 0.012 L-Phenylalanyl-tRNA(Phe) + 0.027 Glycyl-tRNA(Gly) + 0.014 L-Histidyl-tRNA(His) + 0.022 L-Isoleucyl-tRNA(Ile) + 0.016 L-Lysine-tRNA (Lys) + 0.06 L-Leucyl-tRNA(Leu) + 0.007 L-Methionyl-tRNA (Met) + 0.012 L-Asparaginyl-tRNA(Asn) + 0.027 L-Prolyl-tRNA(Pro) + 0.017 L-Glutaminyl-tRNA(Gln) + 0.032 L-Arginyl-tRNA(Arg) + 0.02 L-Seryl-tRNA(Ser) + 0.026 L-Threonyl-tRNA(Thr) + 0.033 L-Valyl-tRNA(Val) + 0.006 L-Tryptophanyl-tRNA(Trp) + 0.015 L-Tyrosyl-tRNA(Tyr) + 0.425 ATP → 0.008 TRNA(Met) + 0.001 L-Methionine + 0.001 Formate + 0.851 GDP + 1.276 Phosphate + 1.702 H+ + 0.044 TRNA(Ala) + 0.001 TRNA(Cys) + 0.014 TRNA(Asp) + 0.02 TRNA (Glu) + 0.012 TRNA(Phe) + 0.027 TRNA(Gly) + 0.014 TRNA(His) + 0.022 TRNA(Ile) + 0.016 TRNA(Lys) + 0.06 TRNA(Leu) + 0.012 TRNA Asn C10H17O10PR2 + 0.027 TRNA(Pro) + 0.017 TRNA(Gln) + 0.032 TRNA(Arg) + 0.02 TRNA(Ser) + 0.026 TRNA(Thr) + 0.033 TRNA(Val) + 0.006 TRNA(Trp) + 0.015 TRNA(Tyr) + 0.425 capacity pm_translation + 0.425 ADP + 0.0425 capacity pm_folding + macromolecule b3633 (P0AC75) | cytosol | - | - | -
production reaction for b3634 (µmol) | 0.001 N-Formylmethionyl-tRNA + 0.319 GTP + 0.48 H2O + 0.019 L-Alanyl-tRNA(Ala) + 0.006 L-Aspartyl-tRNA(Asp) + 0.01 L-Glutamyl-tRNA(Glu) + 0.009 L-Phenylalanyl-tRNA(Phe) + 0.006 Glycyl-tRNA(Gly) + 0.009 L-Histidyl-tRNA(His) + 0.008 L-Isoleucyl-tRNA(Ile) + 0.006 L-Lysine-tRNA (Lys) + 0.015 L-Leucyl-tRNA(Leu) + 0.009 L-Methionyl-tRNA (Met) + 0.006 L-Asparaginyl-tRNA(Asn) + 0.007 L-Prolyl-tRNA(Pro) + 0.008 L-Glutaminyl-tRNA(Gln) + 0.008 L-Arginyl-tRNA(Arg) + 0.009 L-Seryl-tRNA(Ser) + 0.008 L-Threonyl-tRNA(Thr) + 0.013 L-Valyl-tRNA(Val) + 0.001 L-Tryptophanyl-tRNA(Trp) + 0.002 L-Tyrosyl-tRNA(Tyr) + 0.001 Magnesium + 0.159 ATP → 0.01 TRNA(Met) + 0.001 L-Methionine + 0.001 Formate + 0.319 GDP + 0.478 Phosphate + 0.638 H+ + 0.019 TRNA(Ala) + 0.006 TRNA(Asp) + 0.01 TRNA (Glu) + 0.009 TRNA(Phe) + 0.006 TRNA(Gly) + 0.009 TRNA(His) + 0.008 TRNA(Ile) + 0.006 TRNA(Lys) + 0.015 TRNA(Leu) + 0.006 TRNA Asn C10H17O10PR2 + 0.007 TRNA(Pro) + 0.008 TRNA(Gln) + 0.008 TRNA(Arg) + 0.009 TRNA(Ser) + 0.008 TRNA(Thr) + 0.013 TRNA(Val) + 0.001 TRNA(Trp) + 0.002 TRNA(Tyr) + 0.159 capacity pm_translation + 0.159 ADP + 0.0159 capacity pm_folding + macromolecule b3634 (P0A6I6) | cytosol | - | - | -
production reaction for b3636 (µmol) | 0.001 N-Formylmethionyl-tRNA + 0.111 GTP + 0.168 H2O + 0.003 L-Alanyl-tRNA(Ala) + 0.001 L-Aspartyl-tRNA(Asp) + 0.004 L-Glutamyl-tRNA(Glu) + 0.002 L-Phenylalanyl-tRNA(Phe) + 0.003 Glycyl-tRNA(Gly) + 0.002 L-Histidyl-tRNA(His) + 0.004 L-Isoleucyl-tRNA(Ile) + 0.012 L-Lysine-tRNA (Lys) + 0.003 L-Leucyl-tRNA(Leu) + 0.001 L-Methionyl-tRNA (Met) + 0.001 L-Asparaginyl-tRNA(Asn) + 0.002 L-Prolyl-tRNA(Pro) + 0.001 L-Glutaminyl-tRNA(Gln) + 0.003 L-Arginyl-tRNA(Arg) + 0.002 L-Seryl-tRNA(Ser) + 0.005 L-Threonyl-tRNA(Thr) + 0.004 L-Valyl-tRNA(Val) + 0.002 L-Tyrosyl-tRNA(Tyr) + 0.055 ATP → 0.002 TRNA(Met) + 0.001 L-Methionine + 0.001 Formate + 0.111 GDP + 0.166 Phosphate + 0.222 H+ + 0.003 TRNA(Ala) + 0.001 TRNA(Asp) + 0.004 TRNA (Glu) + 0.002 TRNA(Phe) + 0.003 TRNA(Gly) + 0.002 TRNA(His) + 0.004 TRNA(Ile) + 0.012 TRNA(Lys) + 0.003 TRNA(Leu) + 0.001 TRNA Asn C10H17O10PR2 + 0.002 TRNA(Pro) + 0.001 TRNA(Gln) + 0.003 TRNA(Arg) + 0.002 TRNA(Ser) + 0.005 TRNA(Thr) + 0.004 TRNA(Val) + 0.002 TRNA(Tyr) + 0.055 capacity pm_translation + 0.055 ADP + 0.0055 capacity pm_folding + macromolecule b3636 (P0A7N9) | cytosol | - | - | -
production reaction for b3637 (µmol) | 0.001 N-Formylmethionyl-tRNA + 0.157 GTP + 0.237 H2O + 0.005 L-Alanyl-tRNA(Ala) + 0.001 L-Cysteinyl-tRNA(Cys) + 0.002 L-Aspartyl-tRNA(Asp) + 0.004 L-Glutamyl-tRNA(Glu) + 0.003 L-Phenylalanyl-tRNA(Phe) + 0.005 Glycyl-tRNA(Gly) + 0.003 L-Histidyl-tRNA(His) + 0.002 L-Isoleucyl-tRNA(Ile) + 0.007 L-Lysine-tRNA (Lys) + 0.006 L-Leucyl-tRNA(Leu) + 0.002 L-Methionyl-tRNA (Met) + 0.004 L-Asparaginyl-tRNA(Asn) + 0.002 L-Prolyl-tRNA(Pro) + 0.001 L-Glutaminyl-tRNA(Gln) + 0.011 L-Arginyl-tRNA(Arg) + 0.005 L-Seryl-tRNA(Ser) + 0.005 L-Threonyl-tRNA(Thr) + 0.008 L-Valyl-tRNA(Val) + 0.001 L-Tryptophanyl-tRNA(Trp) + 0.001 L-Tyrosyl-tRNA(Tyr) + 0.078 ATP → 0.003 TRNA(Met) + 0.001 L-Methionine + 0.001 Formate + 0.157 GDP + 0.235 Phosphate + 0.314 H+ + 0.005 TRNA(Ala) + 0.001 TRNA(Cys) + 0.002 TRNA(Asp) + 0.004 TRNA (Glu) + 0.003 TRNA(Phe) + 0.005 TRNA(Gly) + 0.003 TRNA(His) + 0.002 TRNA(Ile) + 0.007 TRNA(Lys) + 0.006 TRNA(Leu) + 0.004 TRNA Asn C10H17O10PR2 + 0.002 TRNA(Pro) + 0.001 TRNA(Gln) + 0.011 TRNA(Arg) + 0.005 TRNA(Ser) + 0.005 TRNA(Thr) + 0.008 TRNA(Val) + 0.001 TRNA(Trp) + 0.001 TRNA(Tyr) + 0.078 capacity pm_translation + 0.078 ADP + 0.0078 capacity pm_folding + macromolecule b3637 (P0A7M2) | cytosol | - | - | -
production reaction for b3639 (µmol) | 0.001 N-Formylmethionyl-tRNA + 0.813 GTP + 1.221 H2O + 0.059 L-Alanyl-tRNA(Ala) + 0.004 L-Cysteinyl-tRNA(Cys) + 0.025 L-Aspartyl-tRNA(Asp) + 0.017 L-Glutamyl-tRNA(Glu) + 0.008 L-Phenylalanyl-tRNA(Phe) + 0.027 Glycyl-tRNA(Gly) + 0.007 L-Histidyl-tRNA(His) + 0.022 L-Isoleucyl-tRNA(Ile) + 0.019 L-Lysine-tRNA (Lys) + 0.04 L-Leucyl-tRNA(Leu) + 0.013 L-Methionyl-tRNA (Met) + 0.018 L-Asparaginyl-tRNA(Asn) + 0.024 L-Prolyl-tRNA(Pro) + 0.015 L-Glutaminyl-tRNA(Gln) + 0.023 L-Arginyl-tRNA(Arg) + 0.019 L-Seryl-tRNA(Ser) + 0.019 L-Threonyl-tRNA(Thr) + 0.036 L-Valyl-tRNA(Val) + 0.003 L-Tryptophanyl-tRNA(Trp) + 0.008 L-Tyrosyl-tRNA(Tyr) + 0.001 Magnesium + 0.001 FMN + 0.406 ATP → 0.014 TRNA(Met) + 0.001 L-Methionine + 0.001 Formate + 0.813 GDP + 1.219 Phosphate + 1.626 H+ + 0.059 TRNA(Ala) + 0.004 TRNA(Cys) + 0.025 TRNA(Asp) + 0.017 TRNA (Glu) + 0.008 TRNA(Phe) + 0.027 TRNA(Gly) + 0.007 TRNA(His) + 0.022 TRNA(Ile) + 0.019 TRNA(Lys) + 0.04 TRNA(Leu) + 0.018 TRNA Asn C10H17O10PR2 + 0.024 TRNA(Pro) + 0.015 TRNA(Gln) + 0.023 TRNA(Arg) + 0.019 TRNA(Ser) + 0.019 TRNA(Thr) + 0.036 TRNA(Val) + 0.003 TRNA(Trp) + 0.008 TRNA(Tyr) + 0.406 capacity pm_translation + 0.406 ADP + 0.0406 capacity pm_folding + macromolecule b3639 (P0ABQ0) | cytosol | - | - | -
production reaction for b3640 (µmol) | 0.001 N-Formylmethionyl-tRNA + 0.305 GTP + 0.459 H2O + 0.012 L-Alanyl-tRNA(Ala) + 0.001 L-Cysteinyl-tRNA(Cys) + 0.012 L-Aspartyl-tRNA(Asp) + 0.006 L-Glutamyl-tRNA(Glu) + 0.006 L-Phenylalanyl-tRNA(Phe) + 0.018 Glycyl-tRNA(Gly) + 0.004 L-Histidyl-tRNA(His) + 0.01 L-Isoleucyl-tRNA(Ile) + 0.005 L-Lysine-tRNA (Lys) + 0.016 L-Leucyl-tRNA(Leu) + 0.006 L-Methionyl-tRNA (Met) + 0.004 L-Asparaginyl-tRNA(Asn) + 0.009 L-Prolyl-tRNA(Pro) + 0.007 L-Glutaminyl-tRNA(Gln) + 0.007 L-Arginyl-tRNA(Arg) + 0.008 L-Seryl-tRNA(Ser) + 0.007 L-Threonyl-tRNA(Thr) + 0.011 L-Valyl-tRNA(Val) + 0.001 L-Tryptophanyl-tRNA(Trp) + 0.002 L-Tyrosyl-tRNA(Tyr) + 0.001 Magnesium + 0.152 ATP → 0.007 TRNA(Met) + 0.001 L-Methionine + 0.001 Formate + 0.305 GDP + 0.457 Phosphate + 0.61 H+ + 0.012 TRNA(Ala) + 0.001 TRNA(Cys) + 0.012 TRNA(Asp) + 0.006 TRNA (Glu) + 0.006 TRNA(Phe) + 0.018 TRNA(Gly) + 0.004 TRNA(His) + 0.01 TRNA(Ile) + 0.005 TRNA(Lys) + 0.016 TRNA(Leu) + 0.004 TRNA Asn C10H17O10PR2 + 0.009 TRNA(Pro) + 0.007 TRNA(Gln) + 0.007 TRNA(Arg) + 0.008 TRNA(Ser) + 0.007 TRNA(Thr) + 0.011 TRNA(Val) + 0.001 TRNA(Trp) + 0.002 TRNA(Tyr) + 0.152 capacity pm_translation + 0.152 ADP + 0.0152 capacity pm_folding + macromolecule b3640 (P06968) | cytosol | - | - | -
production reaction for b3642 (µmol) | 0.001 N-Formylmethionyl-tRNA + 0.427 GTP + 0.642 H2O + 0.023 L-Alanyl-tRNA(Ala) + 0.002 L-Cysteinyl-tRNA(Cys) + 0.011 L-Aspartyl-tRNA(Asp) + 0.019 L-Glutamyl-tRNA(Glu) + 0.012 L-Phenylalanyl-tRNA(Phe) + 0.019 Glycyl-tRNA(Gly) + 0.004 L-Histidyl-tRNA(His) + 0.015 L-Isoleucyl-tRNA(Ile) + 0.012 L-Lysine-tRNA (Lys) + 0.023 L-Leucyl-tRNA(Leu) + 0.004 L-Methionyl-tRNA (Met) + 0.006 L-Asparaginyl-tRNA(Asn) + 0.006 L-Prolyl-tRNA(Pro) + 0.007 L-Glutaminyl-tRNA(Gln) + 0.012 L-Arginyl-tRNA(Arg) + 0.009 L-Seryl-tRNA(Ser) + 0.009 L-Threonyl-tRNA(Thr) + 0.012 L-Valyl-tRNA(Val) + 0.008 L-Tyrosyl-tRNA(Tyr) + 0.001 Magnesium + 0.213 ATP → 0.005 TRNA(Met) + 0.001 L-Methionine + 0.001 Formate + 0.427 GDP + 0.64 Phosphate + 0.854 H+ + 0.023 TRNA(Ala) + 0.002 TRNA(Cys) + 0.011 TRNA(Asp) + 0.019 TRNA (Glu) + 0.012 TRNA(Phe) + 0.019 TRNA(Gly) + 0.004 TRNA(His) + 0.015 TRNA(Ile) + 0.012 TRNA(Lys) + 0.023 TRNA(Leu) + 0.006 TRNA Asn C10H17O10PR2 + 0.006 TRNA(Pro) + 0.007 TRNA(Gln) + 0.012 TRNA(Arg) + 0.009 TRNA(Ser) + 0.009 TRNA(Thr) + 0.012 TRNA(Val) + 0.008 TRNA(Tyr) + 0.213 capacity pm_translation + 0.213 ADP + 0.0213 capacity pm_folding + macromolecule b3642 (P0A7E3) | cytosol | - | - | -
production reaction for b3648 (µmol) | 0.001 N-Formylmethionyl-tRNA + 0.415 GTP + 0.624 H2O + 0.019 L-Alanyl-tRNA(Ala) + 0.015 L-Aspartyl-tRNA(Asp) + 0.014 L-Glutamyl-tRNA(Glu) + 0.008 L-Phenylalanyl-tRNA(Phe) + 0.011 Glycyl-tRNA(Gly) + 0.008 L-Histidyl-tRNA(His) + 0.014 L-Isoleucyl-tRNA(Ile) + 0.009 L-Lysine-tRNA (Lys) + 0.018 L-Leucyl-tRNA(Leu) + 0.006 L-Methionyl-tRNA (Met) + 0.003 L-Asparaginyl-tRNA(Asn) + 0.007 L-Prolyl-tRNA(Pro) + 0.014 L-Glutaminyl-tRNA(Gln) + 0.016 L-Arginyl-tRNA(Arg) + 0.014 L-Seryl-tRNA(Ser) + 0.01 L-Threonyl-tRNA(Thr) + 0.012 L-Valyl-tRNA(Val) + 0.001 L-Tryptophanyl-tRNA(Trp) + 0.008 L-Tyrosyl-tRNA(Tyr) + 0.207 ATP → 0.007 TRNA(Met) + 0.001 L-Methionine + 0.001 Formate + 0.415 GDP + 0.622 Phosphate + 0.83 H+ + 0.019 TRNA(Ala) + 0.015 TRNA(Asp) + 0.014 TRNA (Glu) + 0.008 TRNA(Phe) + 0.011 TRNA(Gly) + 0.008 TRNA(His) + 0.014 TRNA(Ile) + 0.009 TRNA(Lys) + 0.018 TRNA(Leu) + 0.003 TRNA Asn C10H17O10PR2 + 0.007 TRNA(Pro) + 0.014 TRNA(Gln) + 0.016 TRNA(Arg) + 0.014 TRNA(Ser) + 0.01 TRNA(Thr) + 0.012 TRNA(Val) + 0.001 TRNA(Trp) + 0.008 TRNA(Tyr) + 0.207 capacity pm_translation + 0.207 ADP + 0.0207 capacity pm_folding + macromolecule b3648 (P60546) | cytosol | - | - | -
production reaction for b3650 (µmol) | 0.001 N-Formylmethionyl-tRNA + 1.405 GTP + 2.109 H2O + 0.061 L-Alanyl-tRNA(Ala) + 0.008 L-Cysteinyl-tRNA(Cys) + 0.034 L-Aspartyl-tRNA(Asp) + 0.051 L-Glutamyl-tRNA(Glu) + 0.018 L-Phenylalanyl-tRNA(Phe) + 0.04 Glycyl-tRNA(Gly) + 0.025 L-Histidyl-tRNA(His) + 0.053 L-Isoleucyl-tRNA(Ile) + 0.041 L-Lysine-tRNA (Lys) + 0.063 L-Leucyl-tRNA(Leu) + 0.023 L-Methionyl-tRNA (Met) + 0.024 L-Asparaginyl-tRNA(Asn) + 0.032 L-Prolyl-tRNA(Pro) + 0.033 L-Glutaminyl-tRNA(Gln) + 0.053 L-Arginyl-tRNA(Arg) + 0.037 L-Seryl-tRNA(Ser) + 0.034 L-Threonyl-tRNA(Thr) + 0.046 L-Valyl-tRNA(Val) + 0.004 L-Tryptophanyl-tRNA(Trp) + 0.022 L-Tyrosyl-tRNA(Tyr) + 0.001 Manganese + 0.702 ATP → 0.024 TRNA(Met) + 0.001 L-Methionine + 0.001 Formate + 1.405 GDP + 2.107 Phosphate + 2.81 H+ + 0.061 TRNA(Ala) + 0.008 TRNA(Cys) + 0.034 TRNA(Asp) + 0.051 TRNA (Glu) + 0.018 TRNA(Phe) + 0.04 TRNA(Gly) + 0.025 TRNA(His) + 0.053 TRNA(Ile) + 0.041 TRNA(Lys) + 0.063 TRNA(Leu) + 0.024 TRNA Asn C10H17O10PR2 + 0.032 TRNA(Pro) + 0.033 TRNA(Gln) + 0.053 TRNA(Arg) + 0.037 TRNA(Ser) + 0.034 TRNA(Thr) + 0.046 TRNA(Val) + 0.004 TRNA(Trp) + 0.022 TRNA(Tyr) + 0.702 capacity pm_translation + 0.702 ADP + 0.0702 capacity pm_folding + macromolecule b3650 (P0AG24) | cytosol | - | - | -
production reaction for b3653 (µmol) | 0.001 N-Formylmethionyl-tRNA [cytosol] + 0.803 GTP [cytosol] + 1.206 H2O [cytosol] + 0.047 L-Alanyl-tRNA(Ala) [cytosol] + 0.004 L-Cysteinyl-tRNA(Cys) [cytosol] + 0.009 L-Aspartyl-tRNA(Asp) [cytosol] + 0.011 L-Glutamyl-tRNA(Glu) [cytosol] + 0.024 L-Phenylalanyl-tRNA(Phe) [cytosol] + 0.041 Glycyl-tRNA(Gly) [cytosol] + 0.006 L-Histidyl-tRNA(His) [cytosol] + 0.028 L-Isoleucyl-tRNA(Ile) [cytosol] + 0.012 L-Lysine-tRNA (Lys) [cytosol] + 0.065 L-Leucyl-tRNA(Leu) [cytosol] + 0.02 L-Methionyl-tRNA (Met) [cytosol] + 0.011 L-Asparaginyl-tRNA(Asn) [cytosol] + 0.015 L-Prolyl-tRNA(Pro) [cytosol] + 0.005 L-Glutaminyl-tRNA(Gln) [cytosol] + 0.011 L-Arginyl-tRNA(Arg) [cytosol] + 0.018 L-Seryl-tRNA(Ser) [cytosol] + 0.024 L-Threonyl-tRNA(Thr) [cytosol] + 0.039 L-Valyl-tRNA(Val) [cytosol] + 0.004 L-Tryptophanyl-tRNA(Trp) [cytosol] + 0.007 L-Tyrosyl-tRNA(Tyr) [cytosol] + 0.401 ATP [cytosol] → 0.021 TRNA(Met) [cytosol] + 0.001 L-Methionine [cytosol] + 0.001 Formate [cytosol] + 0.803 GDP [cytosol] + 1.204 Phosphate [cytosol] + 1.606 H+ [cytosol] + 0.047 TRNA(Ala) [cytosol] + 0.004 TRNA(Cys) [cytosol] + 0.009 TRNA(Asp) [cytosol] + 0.011 TRNA (Glu) [cytosol] + 0.024 TRNA(Phe) [cytosol] + 0.041 TRNA(Gly) [cytosol] + 0.006 TRNA(His) [cytosol] + 0.028 TRNA(Ile) [cytosol] + 0.012 TRNA(Lys) [cytosol] + 0.065 TRNA(Leu) [cytosol] + 0.011 TRNA Asn C10H17O10PR2 [cytosol] + 0.015 TRNA(Pro) [cytosol] + 0.005 TRNA(Gln) [cytosol] + 0.011 TRNA(Arg) [cytosol] + 0.018 TRNA(Ser) [cytosol] + 0.024 TRNA(Thr) [cytosol] + 0.039 TRNA(Val) [cytosol] + 0.004 TRNA(Trp) [cytosol] + 0.007 TRNA(Tyr) [cytosol] + 0.401 capacity pm_translation [cytosol] + 0.401 ADP [cytosol] + 0.0401 capacity pm_folding [cytosol] + macromolecule b3653 (P0AER8) [inner membrane] | several | - | - | -
production reaction for b3654 (µmol) | 0.001 N-Formylmethionyl-tRNA [cytosol] + 0.927 GTP [cytosol] + 1.392 H2O [cytosol] + 0.046 L-Alanyl-tRNA(Ala) [cytosol] + 0.004 L-Cysteinyl-tRNA(Cys) [cytosol] + 0.006 L-Aspartyl-tRNA(Asp) [cytosol] + 0.015 L-Glutamyl-tRNA(Glu) [cytosol] + 0.019 L-Phenylalanyl-tRNA(Phe) [cytosol] + 0.043 Glycyl-tRNA(Gly) [cytosol] + 0.004 L-Histidyl-tRNA(His) [cytosol] + 0.038 L-Isoleucyl-tRNA(Ile) [cytosol] + 0.007 L-Lysine-tRNA (Lys) [cytosol] + 0.068 L-Leucyl-tRNA(Leu) [cytosol] + 0.02 L-Methionyl-tRNA (Met) [cytosol] + 0.017 L-Asparaginyl-tRNA(Asn) [cytosol] + 0.028 L-Prolyl-tRNA(Pro) [cytosol] + 0.021 L-Glutaminyl-tRNA(Gln) [cytosol] + 0.014 L-Arginyl-tRNA(Arg) [cytosol] + 0.035 L-Seryl-tRNA(Ser) [cytosol] + 0.025 L-Threonyl-tRNA(Thr) [cytosol] + 0.041 L-Valyl-tRNA(Val) [cytosol] + 0.004 L-Tryptophanyl-tRNA(Trp) [cytosol] + 0.008 L-Tyrosyl-tRNA(Tyr) [cytosol] + 0.463 ATP [cytosol] → 0.021 TRNA(Met) [cytosol] + 0.001 L-Methionine [cytosol] + 0.001 Formate [cytosol] + 0.927 GDP [cytosol] + 1.39 Phosphate [cytosol] + 1.854 H+ [cytosol] + 0.046 TRNA(Ala) [cytosol] + 0.004 TRNA(Cys) [cytosol] + 0.006 TRNA(Asp) [cytosol] + 0.015 TRNA (Glu) [cytosol] + 0.019 TRNA(Phe) [cytosol] + 0.043 TRNA(Gly) [cytosol] + 0.004 TRNA(His) [cytosol] + 0.038 TRNA(Ile) [cytosol] + 0.007 TRNA(Lys) [cytosol] + 0.068 TRNA(Leu) [cytosol] + 0.017 TRNA Asn C10H17O10PR2 [cytosol] + 0.028 TRNA(Pro) [cytosol] + 0.021 TRNA(Gln) [cytosol] + 0.014 TRNA(Arg) [cytosol] + 0.035 TRNA(Ser) [cytosol] + 0.025 TRNA(Thr) [cytosol] + 0.041 TRNA(Val) [cytosol] + 0.004 TRNA(Trp) [cytosol] + 0.008 TRNA(Tyr) [cytosol] + 0.463 capacity pm_translation [cytosol] + 0.463 ADP [cytosol] + 0.0463 capacity pm_folding [cytosol] + macromolecule b3654 (P0AGM9) [inner membrane] | several | - | - | -
production reaction for b3656 (µmol) | 0.001 N-Formylmethionyl-tRNA + 1.545 GTP + 2.319 H2O + 0.048 L-Alanyl-tRNA(Ala) + 0.013 L-Cysteinyl-tRNA(Cys) + 0.047 L-Aspartyl-tRNA(Asp) + 0.047 L-Glutamyl-tRNA(Glu) + 0.044 L-Phenylalanyl-tRNA(Phe) + 0.065 Glycyl-tRNA(Gly) + 0.02 L-Histidyl-tRNA(His) + 0.023 L-Isoleucyl-tRNA(Ile) + 0.033 L-Lysine-tRNA (Lys) + 0.065 L-Leucyl-tRNA(Leu) + 0.019 L-Methionyl-tRNA (Met) + 0.041 L-Asparaginyl-tRNA(Asn) + 0.038 L-Prolyl-tRNA(Pro) + 0.034 L-Glutaminyl-tRNA(Gln) + 0.041 L-Arginyl-tRNA(Arg) + 0.037 L-Seryl-tRNA(Ser) + 0.042 L-Threonyl-tRNA(Thr) + 0.058 L-Valyl-tRNA(Val) + 0.025 L-Tryptophanyl-tRNA(Trp) + 0.032 L-Tyrosyl-tRNA(Tyr) + 0.772 ATP → 0.02 TRNA(Met) + 0.001 L-Methionine + 0.001 Formate + 1.545 GDP + 2.317 Phosphate + 3.09 H+ + 0.048 TRNA(Ala) + 0.013 TRNA(Cys) + 0.047 TRNA(Asp) + 0.047 TRNA (Glu) + 0.044 TRNA(Phe) + 0.065 TRNA(Gly) + 0.02 TRNA(His) + 0.023 TRNA(Ile) + 0.033 TRNA(Lys) + 0.065 TRNA(Leu) + 0.041 TRNA Asn C10H17O10PR2 + 0.038 TRNA(Pro) + 0.034 TRNA(Gln) + 0.041 TRNA(Arg) + 0.037 TRNA(Ser) + 0.042 TRNA(Thr) + 0.058 TRNA(Val) + 0.025 TRNA(Trp) + 0.032 TRNA(Tyr) + 0.772 capacity pm_translation + 0.772 ADP + 0.0772 capacity pm_folding + macromolecule b3656 (P31434) | cytosol | - | - | -
production reaction for b3662 (µmol) | 0.001 N-Formylmethionyl-tRNA [cytosol] + 0.793 GTP [cytosol] + 1.191 H2O [cytosol] + 0.05 L-Alanyl-tRNA(Ala) [cytosol] + 0.006 L-Cysteinyl-tRNA(Cys) [cytosol] + 0.007 L-Aspartyl-tRNA(Asp) [cytosol] + 0.007 L-Glutamyl-tRNA(Glu) [cytosol] + 0.026 L-Phenylalanyl-tRNA(Phe) [cytosol] + 0.033 Glycyl-tRNA(Gly) [cytosol] + 0.001 L-Histidyl-tRNA(His) [cytosol] + 0.031 L-Isoleucyl-tRNA(Ile) [cytosol] + 0.011 L-Lysine-tRNA (Lys) [cytosol] + 0.057 L-Leucyl-tRNA(Leu) [cytosol] + 0.013 L-Methionyl-tRNA (Met) [cytosol] + 0.009 L-Asparaginyl-tRNA(Asn) [cytosol] + 0.015 L-Prolyl-tRNA(Pro) [cytosol] + 0.011 L-Glutaminyl-tRNA(Gln) [cytosol] + 0.013 L-Arginyl-tRNA(Arg) [cytosol] + 0.034 L-Seryl-tRNA(Ser) [cytosol] + 0.024 L-Threonyl-tRNA(Thr) [cytosol] + 0.036 L-Valyl-tRNA(Val) [cytosol] + 0.008 L-Tryptophanyl-tRNA(Trp) [cytosol] + 0.004 L-Tyrosyl-tRNA(Tyr) [cytosol] + 0.396 ATP [cytosol] → 0.014 TRNA(Met) [cytosol] + 0.001 L-Methionine [cytosol] + 0.001 Formate [cytosol] + 0.793 GDP [cytosol] + 1.189 Phosphate [cytosol] + 1.586 H+ [cytosol] + 0.05 TRNA(Ala) [cytosol] + 0.006 TRNA(Cys) [cytosol] + 0.007 TRNA(Asp) [cytosol] + 0.007 TRNA (Glu) [cytosol] + 0.026 TRNA(Phe) [cytosol] + 0.033 TRNA(Gly) [cytosol] + 0.001 TRNA(His) [cytosol] + 0.031 TRNA(Ile) [cytosol] + 0.011 TRNA(Lys) [cytosol] + 0.057 TRNA(Leu) [cytosol] + 0.009 TRNA Asn C10H17O10PR2 [cytosol] + 0.015 TRNA(Pro) [cytosol] + 0.011 TRNA(Gln) [cytosol] + 0.013 TRNA(Arg) [cytosol] + 0.034 TRNA(Ser) [cytosol] + 0.024 TRNA(Thr) [cytosol] + 0.036 TRNA(Val) [cytosol] + 0.008 TRNA(Trp) [cytosol] + 0.004 TRNA(Tyr) [cytosol] + 0.396 capacity pm_translation [cytosol] + 0.396 ADP [cytosol] + 0.0396 capacity pm_folding [cytosol] + macromolecule b3662 (P0ADL1) [inner membrane] | several | - | - | -
production reaction for b3664 (µmol) | 0.001 N-Formylmethionyl-tRNA [cytosol] + 0.889 GTP [cytosol] + 1.335 H2O [cytosol] + 0.037 L-Alanyl-tRNA(Ala) [cytosol] + 0.006 L-Cysteinyl-tRNA(Cys) [cytosol] + 0.016 L-Aspartyl-tRNA(Asp) [cytosol] + 0.007 L-Glutamyl-tRNA(Glu) [cytosol] + 0.033 L-Phenylalanyl-tRNA(Phe) [cytosol] + 0.047 Glycyl-tRNA(Gly) [cytosol] + 0.005 L-Histidyl-tRNA(His) [cytosol] + 0.04 L-Isoleucyl-tRNA(Ile) [cytosol] + 0.009 L-Lysine-tRNA (Lys) [cytosol] + 0.049 L-Leucyl-tRNA(Leu) [cytosol] + 0.02 L-Methionyl-tRNA (Met) [cytosol] + 0.016 L-Asparaginyl-tRNA(Asn) [cytosol] + 0.014 L-Prolyl-tRNA(Pro) [cytosol] + 0.004 L-Glutaminyl-tRNA(Gln) [cytosol] + 0.01 L-Arginyl-tRNA(Arg) [cytosol] + 0.034 L-Seryl-tRNA(Ser) [cytosol] + 0.033 L-Threonyl-tRNA(Thr) [cytosol] + 0.051 L-Valyl-tRNA(Val) [cytosol] + 0.005 L-Tryptophanyl-tRNA(Trp) [cytosol] + 0.008 L-Tyrosyl-tRNA(Tyr) [cytosol] + 0.444 ATP [cytosol] → 0.021 TRNA(Met) [cytosol] + 0.001 L-Methionine [cytosol] + 0.001 Formate [cytosol] + 0.889 GDP [cytosol] + 1.333 Phosphate [cytosol] + 1.778 H+ [cytosol] + 0.037 TRNA(Ala) [cytosol] + 0.006 TRNA(Cys) [cytosol] + 0.016 TRNA(Asp) [cytosol] + 0.007 TRNA (Glu) [cytosol] + 0.033 TRNA(Phe) [cytosol] + 0.047 TRNA(Gly) [cytosol] + 0.005 TRNA(His) [cytosol] + 0.04 TRNA(Ile) [cytosol] + 0.009 TRNA(Lys) [cytosol] + 0.049 TRNA(Leu) [cytosol] + 0.016 TRNA Asn C10H17O10PR2 [cytosol] + 0.014 TRNA(Pro) [cytosol] + 0.004 TRNA(Gln) [cytosol] + 0.01 TRNA(Arg) [cytosol] + 0.034 TRNA(Ser) [cytosol] + 0.033 TRNA(Thr) [cytosol] + 0.051 TRNA(Val) [cytosol] + 0.005 TRNA(Trp) [cytosol] + 0.008 TRNA(Tyr) [cytosol] + 0.444 capacity pm_translation [cytosol] + 0.444 ADP [cytosol] + 0.0444 capacity pm_folding [cytosol] + macromolecule b3664 (P31440) [inner membrane] | several | - | - | -
production reaction for b3665 (µmol) | 0.001 N-Formylmethionyl-tRNA + 1.177 GTP + 1.767 H2O + 0.065 L-Alanyl-tRNA(Ala) + 0.011 L-Cysteinyl-tRNA(Cys) + 0.031 L-Aspartyl-tRNA(Asp) + 0.037 L-Glutamyl-tRNA(Glu) + 0.019 L-Phenylalanyl-tRNA(Phe) + 0.048 Glycyl-tRNA(Gly) + 0.022 L-Histidyl-tRNA(His) + 0.038 L-Isoleucyl-tRNA(Ile) + 0.012 L-Lysine-tRNA (Lys) + 0.062 L-Leucyl-tRNA(Leu) + 0.013 L-Methionyl-tRNA (Met) + 0.025 L-Asparaginyl-tRNA(Asn) + 0.028 L-Prolyl-tRNA(Pro) + 0.03 L-Glutaminyl-tRNA(Gln) + 0.03 L-Arginyl-tRNA(Arg) + 0.035 L-Seryl-tRNA(Ser) + 0.026 L-Threonyl-tRNA(Thr) + 0.039 L-Valyl-tRNA(Val) + 0.004 L-Tryptophanyl-tRNA(Trp) + 0.013 L-Tyrosyl-tRNA(Tyr) + 0.001 Manganese + 0.588 ATP → 0.014 TRNA(Met) + 0.001 L-Methionine + 0.001 Formate + 1.177 GDP + 1.765 Phosphate + 2.354 H+ + 0.065 TRNA(Ala) + 0.011 TRNA(Cys) + 0.031 TRNA(Asp) + 0.037 TRNA (Glu) + 0.019 TRNA(Phe) + 0.048 TRNA(Gly) + 0.022 TRNA(His) + 0.038 TRNA(Ile) + 0.012 TRNA(Lys) + 0.062 TRNA(Leu) + 0.025 TRNA Asn C10H17O10PR2 + 0.028 TRNA(Pro) + 0.03 TRNA(Gln) + 0.03 TRNA(Arg) + 0.035 TRNA(Ser) + 0.026 TRNA(Thr) + 0.039 TRNA(Val) + 0.004 TRNA(Trp) + 0.013 TRNA(Tyr) + 0.588 capacity pm_translation + 0.588 ADP + 0.0588 capacity pm_folding + macromolecule b3665 (P31441) | cytosol | - | - | -
production reaction for b3666 (µmol) | 0.001 N-Formylmethionyl-tRNA [cytosol] + 0.927 GTP [cytosol] + 1.392 H2O [cytosol] + 0.044 L-Alanyl-tRNA(Ala) [cytosol] + 0.006 L-Cysteinyl-tRNA(Cys) [cytosol] + 0.013 L-Aspartyl-tRNA(Asp) [cytosol] + 0.017 L-Glutamyl-tRNA(Glu) [cytosol] + 0.035 L-Phenylalanyl-tRNA(Phe) [cytosol] + 0.052 Glycyl-tRNA(Gly) [cytosol] + 0.003 L-Histidyl-tRNA(His) [cytosol] + 0.039 L-Isoleucyl-tRNA(Ile) [cytosol] + 0.023 L-Lysine-tRNA (Lys) [cytosol] + 0.056 L-Leucyl-tRNA(Leu) [cytosol] + 0.016 L-Methionyl-tRNA (Met) [cytosol] + 0.012 L-Asparaginyl-tRNA(Asn) [cytosol] + 0.01 L-Prolyl-tRNA(Pro) [cytosol] + 0.014 L-Glutaminyl-tRNA(Gln) [cytosol] + 0.014 L-Arginyl-tRNA(Arg) [cytosol] + 0.029 L-Seryl-tRNA(Ser) [cytosol] + 0.024 L-Threonyl-tRNA(Thr) [cytosol] + 0.028 L-Valyl-tRNA(Val) [cytosol] + 0.009 L-Tryptophanyl-tRNA(Trp) [cytosol] + 0.019 L-Tyrosyl-tRNA(Tyr) [cytosol] + 0.463 ATP [cytosol] → 0.017 TRNA(Met) [cytosol] + 0.001 L-Methionine [cytosol] + 0.001 Formate [cytosol] + 0.927 GDP [cytosol] + 1.39 Phosphate [cytosol] + 1.854 H+ [cytosol] + 0.044 TRNA(Ala) [cytosol] + 0.006 TRNA(Cys) [cytosol] + 0.013 TRNA(Asp) [cytosol] + 0.017 TRNA (Glu) [cytosol] + 0.035 TRNA(Phe) [cytosol] + 0.052 TRNA(Gly) [cytosol] + 0.003 TRNA(His) [cytosol] + 0.039 TRNA(Ile) [cytosol] + 0.023 TRNA(Lys) [cytosol] + 0.056 TRNA(Leu) [cytosol] + 0.012 TRNA Asn C10H17O10PR2 [cytosol] + 0.01 TRNA(Pro) [cytosol] + 0.014 TRNA(Gln) [cytosol] + 0.014 TRNA(Arg) [cytosol] + 0.029 TRNA(Ser) [cytosol] + 0.024 TRNA(Thr) [cytosol] + 0.028 TRNA(Val) [cytosol] + 0.009 TRNA(Trp) [cytosol] + 0.019 TRNA(Tyr) [cytosol] + 0.463 capacity pm_translation [cytosol] + 0.463 ADP [cytosol] + 0.0463 capacity pm_folding [cytosol] + macromolecule b3666 (P0AGC0) [inner membrane] | several | - | - | -
production reaction for b3670 (µmol) | 0.001 N-Formylmethionyl-tRNA + 0.193 GTP + 0.291 H2O + 0.003 L-Alanyl-tRNA(Ala) + 0.002 L-Cysteinyl-tRNA(Cys) + 0.008 L-Aspartyl-tRNA(Asp) + 0.004 L-Glutamyl-tRNA(Glu) + 0.005 L-Phenylalanyl-tRNA(Phe) + 0.003 Glycyl-tRNA(Gly) + 0.004 L-Histidyl-tRNA(His) + 0.007 L-Isoleucyl-tRNA(Ile) + 0.004 L-Lysine-tRNA (Lys) + 0.009 L-Leucyl-tRNA(Leu) + 0.004 L-Methionyl-tRNA (Met) + 0.007 L-Asparaginyl-tRNA(Asn) + 0.003 L-Prolyl-tRNA(Pro) + 0.008 L-Glutaminyl-tRNA(Gln) + 0.005 L-Arginyl-tRNA(Arg) + 0.004 L-Seryl-tRNA(Ser) + 0.005 L-Threonyl-tRNA(Thr) + 0.01 L-Valyl-tRNA(Val) + 0.001 L-Tryptophanyl-tRNA(Trp) + 0.096 ATP → 0.005 TRNA(Met) + 0.001 L-Methionine + 0.001 Formate + 0.193 GDP + 0.289 Phosphate + 0.386 H+ + 0.003 TRNA(Ala) + 0.002 TRNA(Cys) + 0.008 TRNA(Asp) + 0.004 TRNA (Glu) + 0.005 TRNA(Phe) + 0.003 TRNA(Gly) + 0.004 TRNA(His) + 0.007 TRNA(Ile) + 0.004 TRNA(Lys) + 0.009 TRNA(Leu) + 0.007 TRNA Asn C10H17O10PR2 + 0.003 TRNA(Pro) + 0.008 TRNA(Gln) + 0.005 TRNA(Arg) + 0.004 TRNA(Ser) + 0.005 TRNA(Thr) + 0.01 TRNA(Val) + 0.001 TRNA(Trp) + 0.096 capacity pm_translation + 0.096 ADP + 0.0096 capacity pm_folding + macromolecule b3670 (P0ADF8) | cytosol | - | - | -
production reaction for b3671 (µmol) | 0.001 N-Formylmethionyl-tRNA + 1.125 GTP + 1.689 H2O + 0.071 L-Alanyl-tRNA(Ala) + 0.009 L-Cysteinyl-tRNA(Cys) + 0.029 L-Aspartyl-tRNA(Asp) + 0.03 L-Glutamyl-tRNA(Glu) + 0.017 L-Phenylalanyl-tRNA(Phe) + 0.045 Glycyl-tRNA(Gly) + 0.014 L-Histidyl-tRNA(His) + 0.047 L-Isoleucyl-tRNA(Ile) + 0.018 L-Lysine-tRNA (Lys) + 0.047 L-Leucyl-tRNA(Leu) + 0.021 L-Methionyl-tRNA (Met) + 0.019 L-Asparaginyl-tRNA(Asn) + 0.037 L-Prolyl-tRNA(Pro) + 0.034 L-Glutaminyl-tRNA(Gln) + 0.024 L-Arginyl-tRNA(Arg) + 0.023 L-Seryl-tRNA(Ser) + 0.029 L-Threonyl-tRNA(Thr) + 0.034 L-Valyl-tRNA(Val) + 0.004 L-Tryptophanyl-tRNA(Trp) + 0.01 L-Tyrosyl-tRNA(Tyr) + 0.001 Magnesium + 0.001 Thiamine diphosphate + 0.562 ATP → 0.022 TRNA(Met) + 0.001 L-Methionine + 0.001 Formate + 1.125 GDP + 1.687 Phosphate + 2.25 H+ + 0.071 TRNA(Ala) + 0.009 TRNA(Cys) + 0.029 TRNA(Asp) + 0.03 TRNA (Glu) + 0.017 TRNA(Phe) + 0.045 TRNA(Gly) + 0.014 TRNA(His) + 0.047 TRNA(Ile) + 0.018 TRNA(Lys) + 0.047 TRNA(Leu) + 0.019 TRNA Asn C10H17O10PR2 + 0.037 TRNA(Pro) + 0.034 TRNA(Gln) + 0.024 TRNA(Arg) + 0.023 TRNA(Ser) + 0.029 TRNA(Thr) + 0.034 TRNA(Val) + 0.004 TRNA(Trp) + 0.01 TRNA(Tyr) + 0.562 capacity pm_translation + 0.562 ADP + 0.0562 capacity pm_folding + macromolecule b3671 (P08142) | cytosol | - | - | -
production reaction for b3679 (µmol) | 0.001 N-Formylmethionyl-tRNA [cytosol] + 1.143 GTP [cytosol] + 1.716 H2O [cytosol] + 0.054 L-Alanyl-tRNA(Ala) [cytosol] + 0.005 L-Cysteinyl-tRNA(Cys) [cytosol] + 0.016 L-Aspartyl-tRNA(Asp) [cytosol] + 0.01 L-Glutamyl-tRNA(Glu) [cytosol] + 0.04 L-Phenylalanyl-tRNA(Phe) [cytosol] + 0.053 Glycyl-tRNA(Gly) [cytosol] + 0.007 L-Histidyl-tRNA(His) [cytosol] + 0.055 L-Isoleucyl-tRNA(Ile) [cytosol] + 0.022 L-Lysine-tRNA (Lys) [cytosol] + 0.071 L-Leucyl-tRNA(Leu) [cytosol] + 0.019 L-Methionyl-tRNA (Met) [cytosol] + 0.019 L-Asparaginyl-tRNA(Asn) [cytosol] + 0.025 L-Prolyl-tRNA(Pro) [cytosol] + 0.017 L-Glutaminyl-tRNA(Gln) [cytosol] + 0.016 L-Arginyl-tRNA(Arg) [cytosol] + 0.03 L-Seryl-tRNA(Ser) [cytosol] + 0.032 L-Threonyl-tRNA(Thr) [cytosol] + 0.051 L-Valyl-tRNA(Val) [cytosol] + 0.01 L-Tryptophanyl-tRNA(Trp) [cytosol] + 0.019 L-Tyrosyl-tRNA(Tyr) [cytosol] + 0.571 ATP [cytosol] → 0.02 TRNA(Met) [cytosol] + 0.001 L-Methionine [cytosol] + 0.001 Formate [cytosol] + 1.143 GDP [cytosol] + 1.714 Phosphate [cytosol] + 2.286 H+ [cytosol] + 0.054 TRNA(Ala) [cytosol] + 0.005 TRNA(Cys) [cytosol] + 0.016 TRNA(Asp) [cytosol] + 0.01 TRNA (Glu) [cytosol] + 0.04 TRNA(Phe) [cytosol] + 0.053 TRNA(Gly) [cytosol] + 0.007 TRNA(His) [cytosol] + 0.055 TRNA(Ile) [cytosol] + 0.022 TRNA(Lys) [cytosol] + 0.071 TRNA(Leu) [cytosol] + 0.019 TRNA Asn C10H17O10PR2 [cytosol] + 0.025 TRNA(Pro) [cytosol] + 0.017 TRNA(Gln) [cytosol] + 0.016 TRNA(Arg) [cytosol] + 0.03 TRNA(Ser) [cytosol] + 0.032 TRNA(Thr) [cytosol] + 0.051 TRNA(Val) [cytosol] + 0.01 TRNA(Trp) [cytosol] + 0.019 TRNA(Tyr) [cytosol] + 0.571 capacity pm_translation [cytosol] + 0.571 ADP [cytosol] + 0.0571 capacity pm_folding [cytosol] + macromolecule b3679 (P31448) [inner membrane] | several | - | - | -
production reaction for b3691 (µmol) | 0.001 N-Formylmethionyl-tRNA [cytosol] + 0.861 GTP [cytosol] + 1.293 H2O [cytosol] + 0.042 L-Alanyl-tRNA(Ala) [cytosol] + 0.005 L-Cysteinyl-tRNA(Cys) [cytosol] + 0.011 L-Aspartyl-tRNA(Asp) [cytosol] + 0.01 L-Glutamyl-tRNA(Glu) [cytosol] + 0.033 L-Phenylalanyl-tRNA(Phe) [cytosol] + 0.047 Glycyl-tRNA(Gly) [cytosol] + 0.004 L-Histidyl-tRNA(His) [cytosol] + 0.034 L-Isoleucyl-tRNA(Ile) [cytosol] + 0.015 L-Lysine-tRNA (Lys) [cytosol] + 0.049 L-Leucyl-tRNA(Leu) [cytosol] + 0.013 L-Methionyl-tRNA (Met) [cytosol] + 0.009 L-Asparaginyl-tRNA(Asn) [cytosol] + 0.018 L-Prolyl-tRNA(Pro) [cytosol] + 0.01 L-Glutaminyl-tRNA(Gln) [cytosol] + 0.017 L-Arginyl-tRNA(Arg) [cytosol] + 0.021 L-Seryl-tRNA(Ser) [cytosol] + 0.027 L-Threonyl-tRNA(Thr) [cytosol] + 0.036 L-Valyl-tRNA(Val) [cytosol] + 0.014 L-Tryptophanyl-tRNA(Trp) [cytosol] + 0.015 L-Tyrosyl-tRNA(Tyr) [cytosol] + 0.43 ATP [cytosol] → 0.014 TRNA(Met) [cytosol] + 0.001 L-Methionine [cytosol] + 0.001 Formate [cytosol] + 0.861 GDP [cytosol] + 1.291 Phosphate [cytosol] + 1.722 H+ [cytosol] + 0.042 TRNA(Ala) [cytosol] + 0.005 TRNA(Cys) [cytosol] + 0.011 TRNA(Asp) [cytosol] + 0.01 TRNA (Glu) [cytosol] + 0.033 TRNA(Phe) [cytosol] + 0.047 TRNA(Gly) [cytosol] + 0.004 TRNA(His) [cytosol] + 0.034 TRNA(Ile) [cytosol] + 0.015 TRNA(Lys) [cytosol] + 0.049 TRNA(Leu) [cytosol] + 0.009 TRNA Asn C10H17O10PR2 [cytosol] + 0.018 TRNA(Pro) [cytosol] + 0.01 TRNA(Gln) [cytosol] + 0.017 TRNA(Arg) [cytosol] + 0.021 TRNA(Ser) [cytosol] + 0.027 TRNA(Thr) [cytosol] + 0.036 TRNA(Val) [cytosol] + 0.014 TRNA(Trp) [cytosol] + 0.015 TRNA(Tyr) [cytosol] + 0.43 capacity pm_translation [cytosol] + 0.43 ADP [cytosol] + 0.043 capacity pm_folding [cytosol] + macromolecule b3691 (P0AA76) [inner membrane] | several | - | - | -
production reaction for b3693 (µmol) | 0.001 N-Formylmethionyl-tRNA + 0.585 GTP + 0.879 H2O + 0.035 L-Alanyl-tRNA(Ala) + 0.005 L-Cysteinyl-tRNA(Cys) + 0.012 L-Aspartyl-tRNA(Asp) + 0.015 L-Glutamyl-tRNA(Glu) + 0.007 L-Phenylalanyl-tRNA(Phe) + 0.025 Glycyl-tRNA(Gly) + 0.011 L-Histidyl-tRNA(His) + 0.014 L-Isoleucyl-tRNA(Ile) + 0.004 L-Lysine-tRNA (Lys) + 0.028 L-Leucyl-tRNA(Leu) + 0.008 L-Methionyl-tRNA (Met) + 0.011 L-Asparaginyl-tRNA(Asn) + 0.012 L-Prolyl-tRNA(Pro) + 0.015 L-Glutaminyl-tRNA(Gln) + 0.014 L-Arginyl-tRNA(Arg) + 0.021 L-Seryl-tRNA(Ser) + 0.019 L-Threonyl-tRNA(Thr) + 0.024 L-Valyl-tRNA(Val) + 0.006 L-Tryptophanyl-tRNA(Trp) + 0.006 L-Tyrosyl-tRNA(Tyr) + 0.292 ATP → 0.009 TRNA(Met) + 0.001 L-Methionine + 0.001 Formate + 0.585 GDP + 0.877 Phosphate + 1.17 H+ + 0.035 TRNA(Ala) + 0.005 TRNA(Cys) + 0.012 TRNA(Asp) + 0.015 TRNA (Glu) + 0.007 TRNA(Phe) + 0.025 TRNA(Gly) + 0.011 TRNA(His) + 0.014 TRNA(Ile) + 0.004 TRNA(Lys) + 0.028 TRNA(Leu) + 0.011 TRNA Asn C10H17O10PR2 + 0.012 TRNA(Pro) + 0.015 TRNA(Gln) + 0.014 TRNA(Arg) + 0.021 TRNA(Ser) + 0.019 TRNA(Thr) + 0.024 TRNA(Val) + 0.006 TRNA(Trp) + 0.006 TRNA(Tyr) + 0.292 capacity pm_translation + 0.292 ADP + 0.0292 capacity pm_folding + macromolecule b3693 (P31459) | cytosol | - | - | -
production reaction for b3697 (µmol) | 0.001 N-Formylmethionyl-tRNA + 0.541 GTP + 0.813 H2O + 0.031 L-Alanyl-tRNA(Ala) + 0.002 L-Cysteinyl-tRNA(Cys) + 0.018 L-Aspartyl-tRNA(Asp) + 0.018 L-Glutamyl-tRNA(Glu) + 0.008 L-Phenylalanyl-tRNA(Phe) + 0.015 Glycyl-tRNA(Gly) + 0.006 L-Histidyl-tRNA(His) + 0.02 L-Isoleucyl-tRNA(Ile) + 0.017 L-Lysine-tRNA (Lys) + 0.023 L-Leucyl-tRNA(Leu) + 0.009 L-Methionyl-tRNA (Met) + 0.012 L-Asparaginyl-tRNA(Asn) + 0.011 L-Prolyl-tRNA(Pro) + 0.007 L-Glutaminyl-tRNA(Gln) + 0.009 L-Arginyl-tRNA(Arg) + 0.011 L-Seryl-tRNA(Ser) + 0.016 L-Threonyl-tRNA(Thr) + 0.024 L-Valyl-tRNA(Val) + 0.013 L-Tyrosyl-tRNA(Tyr) + 0.001 Magnesium + 0.27 ATP → 0.01 TRNA(Met) + 0.001 L-Methionine + 0.001 Formate + 0.541 GDP + 0.811 Phosphate + 1.082 H+ + 0.031 TRNA(Ala) + 0.002 TRNA(Cys) + 0.018 TRNA(Asp) + 0.018 TRNA (Glu) + 0.008 TRNA(Phe) + 0.015 TRNA(Gly) + 0.006 TRNA(His) + 0.02 TRNA(Ile) + 0.017 TRNA(Lys) + 0.023 TRNA(Leu) + 0.012 TRNA Asn C10H17O10PR2 + 0.011 TRNA(Pro) + 0.007 TRNA(Gln) + 0.009 TRNA(Arg) + 0.011 TRNA(Ser) + 0.016 TRNA(Thr) + 0.024 TRNA(Val) + 0.013 TRNA(Tyr) + 0.27 capacity pm_translation + 0.27 ADP + 0.027 capacity pm_folding + macromolecule b3697 (P0A8Y5) | cytosol | - | - | -
production reaction for b3701 (µmol) | 0.001 N-Formylmethionyl-tRNA + 0.733 GTP + 1.101 H2O + 0.028 L-Alanyl-tRNA(Ala) + 0.004 L-Cysteinyl-tRNA(Cys) + 0.019 L-Aspartyl-tRNA(Asp) + 0.029 L-Glutamyl-tRNA(Glu) + 0.014 L-Phenylalanyl-tRNA(Phe) + 0.025 Glycyl-tRNA(Gly) + 0.007 L-Histidyl-tRNA(His) + 0.015 L-Isoleucyl-tRNA(Ile) + 0.012 L-Lysine-tRNA (Lys) + 0.043 L-Leucyl-tRNA(Leu) + 0.015 L-Methionyl-tRNA (Met) + 0.014 L-Asparaginyl-tRNA(Asn) + 0.02 L-Prolyl-tRNA(Pro) + 0.016 L-Glutaminyl-tRNA(Gln) + 0.025 L-Arginyl-tRNA(Arg) + 0.023 L-Seryl-tRNA(Ser) + 0.018 L-Threonyl-tRNA(Thr) + 0.031 L-Valyl-tRNA(Val) + 0.001 L-Tryptophanyl-tRNA(Trp) + 0.007 L-Tyrosyl-tRNA(Tyr) + 0.366 ATP → 0.016 TRNA(Met) + 0.001 L-Methionine + 0.001 Formate + 0.733 GDP + 1.099 Phosphate + 1.466 H+ + 0.028 TRNA(Ala) + 0.004 TRNA(Cys) + 0.019 TRNA(Asp) + 0.029 TRNA (Glu) + 0.014 TRNA(Phe) + 0.025 TRNA(Gly) + 0.007 TRNA(His) + 0.015 TRNA(Ile) + 0.012 TRNA(Lys) + 0.043 TRNA(Leu) + 0.014 TRNA Asn C10H17O10PR2 + 0.02 TRNA(Pro) + 0.016 TRNA(Gln) + 0.025 TRNA(Arg) + 0.023 TRNA(Ser) + 0.018 TRNA(Thr) + 0.031 TRNA(Val) + 0.001 TRNA(Trp) + 0.007 TRNA(Tyr) + 0.366 capacity pm_translation + 0.366 ADP + 0.0366 capacity pm_folding + macromolecule b3701 (P0A988) | cytosol | - | - | -
production reaction for b3703 (µmol) | 0.001 N-Formylmethionyl-tRNA + 0.093 GTP + 0.141 H2O + 0.005 L-Alanyl-tRNA(Ala) + 0.002 L-Phenylalanyl-tRNA(Phe) + 0.003 Glycyl-tRNA(Gly) + 0.001 L-Histidyl-tRNA(His) + 0.005 L-Lysine-tRNA (Lys) + 0.003 L-Leucyl-tRNA(Leu) + 0.002 L-Methionyl-tRNA (Met) + 0.002 L-Asparaginyl-tRNA(Asn) + 0.001 L-Prolyl-tRNA(Pro) + 0.002 L-Glutaminyl-tRNA(Gln) + 0.011 L-Arginyl-tRNA(Arg) + 0.003 L-Seryl-tRNA(Ser) + 0.003 L-Threonyl-tRNA(Thr) + 0.003 L-Valyl-tRNA(Val) + 0.046 ATP → 0.003 TRNA(Met) + 0.001 L-Methionine + 0.001 Formate + 0.093 GDP + 0.139 Phosphate + 0.186 H+ + 0.005 TRNA(Ala) + 0.002 TRNA(Phe) + 0.003 TRNA(Gly) + 0.001 TRNA(His) + 0.005 TRNA(Lys) + 0.003 TRNA(Leu) + 0.002 TRNA Asn C10H17O10PR2 + 0.001 TRNA(Pro) + 0.002 TRNA(Gln) + 0.011 TRNA(Arg) + 0.003 TRNA(Ser) + 0.003 TRNA(Thr) + 0.003 TRNA(Val) + 0.046 capacity pm_translation + 0.046 ADP + 0.0046 capacity pm_folding + macromolecule b3703 (P0A7P5) | cytosol | - | - | -
production reaction for b3705 (µmol) | 0.001 N-Formylmethionyl-tRNA [cytosol] + 1.097 GTP [cytosol] + 1.647 H2O [cytosol] + 0.041 L-Alanyl-tRNA(Ala) [cytosol] + 0.001 L-Cysteinyl-tRNA(Cys) [cytosol] + 0.024 L-Aspartyl-tRNA(Asp) [cytosol] + 0.019 L-Glutamyl-tRNA(Glu) [cytosol] + 0.027 L-Phenylalanyl-tRNA(Phe) [cytosol] + 0.038 Glycyl-tRNA(Gly) [cytosol] + 0.007 L-Histidyl-tRNA(His) [cytosol] + 0.035 L-Isoleucyl-tRNA(Ile) [cytosol] + 0.029 L-Lysine-tRNA (Lys) [cytosol] + 0.055 L-Leucyl-tRNA(Leu) [cytosol] + 0.022 L-Methionyl-tRNA (Met) [cytosol] + 0.026 L-Asparaginyl-tRNA(Asn) [cytosol] + 0.034 L-Prolyl-tRNA(Pro) [cytosol] + 0.042 L-Glutaminyl-tRNA(Gln) [cytosol] + 0.015 L-Arginyl-tRNA(Arg) [cytosol] + 0.03 L-Seryl-tRNA(Ser) [cytosol] + 0.038 L-Threonyl-tRNA(Thr) [cytosol] + 0.03 L-Valyl-tRNA(Val) [cytosol] + 0.011 L-Tryptophanyl-tRNA(Trp) [cytosol] + 0.024 L-Tyrosyl-tRNA(Tyr) [cytosol] + 0.548 ATP [cytosol] → 0.023 TRNA(Met) [cytosol] + 0.001 L-Methionine [cytosol] + 0.001 Formate [cytosol] + 1.097 GDP [cytosol] + 1.645 Phosphate [cytosol] + 2.194 H+ [cytosol] + 0.041 TRNA(Ala) [cytosol] + 0.001 TRNA(Cys) [cytosol] + 0.024 TRNA(Asp) [cytosol] + 0.019 TRNA (Glu) [cytosol] + 0.027 TRNA(Phe) [cytosol] + 0.038 TRNA(Gly) [cytosol] + 0.007 TRNA(His) [cytosol] + 0.035 TRNA(Ile) [cytosol] + 0.029 TRNA(Lys) [cytosol] + 0.055 TRNA(Leu) [cytosol] + 0.026 TRNA Asn C10H17O10PR2 [cytosol] + 0.034 TRNA(Pro) [cytosol] + 0.042 TRNA(Gln) [cytosol] + 0.015 TRNA(Arg) [cytosol] + 0.03 TRNA(Ser) [cytosol] + 0.038 TRNA(Thr) [cytosol] + 0.03 TRNA(Val) [cytosol] + 0.011 TRNA(Trp) [cytosol] + 0.024 TRNA(Tyr) [cytosol] + 0.548 capacity pm_translation [cytosol] + 0.548 ADP [cytosol] + 0.0548 capacity pm_folding [cytosol] + macromolecule b3705 (P25714) [inner membrane] | several | - | - | -
production reaction for b3708 (µmol) | 0.001 N-Formylmethionyl-tRNA + 0.943 GTP + 1.416 H2O + 0.044 L-Alanyl-tRNA(Ala) + 0.007 L-Cysteinyl-tRNA(Cys) + 0.025 L-Aspartyl-tRNA(Asp) + 0.034 L-Glutamyl-tRNA(Glu) + 0.023 L-Phenylalanyl-tRNA(Phe) + 0.037 Glycyl-tRNA(Gly) + 0.008 L-Histidyl-tRNA(His) + 0.029 L-Isoleucyl-tRNA(Ile) + 0.029 L-Lysine-tRNA (Lys) + 0.036 L-Leucyl-tRNA(Leu) + 0.016 L-Methionyl-tRNA (Met) + 0.015 L-Asparaginyl-tRNA(Asn) + 0.02 L-Prolyl-tRNA(Pro) + 0.02 L-Glutaminyl-tRNA(Gln) + 0.024 L-Arginyl-tRNA(Arg) + 0.019 L-Seryl-tRNA(Ser) + 0.027 L-Threonyl-tRNA(Thr) + 0.031 L-Valyl-tRNA(Val) + 0.002 L-Tryptophanyl-tRNA(Trp) + 0.025 L-Tyrosyl-tRNA(Tyr) + 0.001 Pyridoxal 5'-phosphate + 0.471 ATP → 0.017 TRNA(Met) + 0.001 L-Methionine + 0.001 Formate + 0.943 GDP + 1.414 Phosphate + 1.886 H+ + 0.044 TRNA(Ala) + 0.007 TRNA(Cys) + 0.025 TRNA(Asp) + 0.034 TRNA (Glu) + 0.023 TRNA(Phe) + 0.037 TRNA(Gly) + 0.008 TRNA(His) + 0.029 TRNA(Ile) + 0.029 TRNA(Lys) + 0.036 TRNA(Leu) + 0.015 TRNA Asn C10H17O10PR2 + 0.02 TRNA(Pro) + 0.02 TRNA(Gln) + 0.024 TRNA(Arg) + 0.019 TRNA(Ser) + 0.027 TRNA(Thr) + 0.031 TRNA(Val) + 0.002 TRNA(Trp) + 0.025 TRNA(Tyr) + 0.471 capacity pm_translation + 0.471 ADP + 0.0471 capacity pm_folding + macromolecule b3708 (P0A853) | cytosol | - | - | -